SRR9222121.asm1 (Gibbons-Lab/2021_microbiome_course_data): Oxidoreduction of electron transfer metabolites
Organism: an organism or community that the file does not name
5 reactions and 8 genes.
The model file names no subsystems; reactions are grouped by the subsystem or pathway that their identifiers have in BiGG, VMH, KEGG or MetaCyc, so a group may be only a fragment of its pathway.

1. CO2FO
   Carbon monoxide + Oxidized ferredoxin + H2O → CO2 + Reduced ferredoxin + 2 H+  (cytosol)
   Genes: k141_1173_5

2. FORMATE-DEHYDROGENASE-NADP+-RXN
   Formate + NADP+ → CO2 + NADPH  (cytosol)
   Genes: k141_1186_1 or k141_1202_1

3. FNRR3
   Oxidized ferredoxin + Hydrogen → Reduced ferredoxin + 2 H+  (cytosol)
   Genes: k141_654_104 or k141_778_131

4. NADH dehydrogenase (ubiquinone-8 & 3.5 protons), EC 1.6.5.3
   4.5 H+ [cytosol] + NADH [cytosol] + Ubiquinone-8 [cytosol] → 3.5 H+ [extracellular space] + NAD+ [cytosol] + Ubiquinol-8 [cytosol]
   Genes: k141_654_104 and k141_654_105 and k141_654_113

5. Succinyl-coA reductase (NADPH), EC 1.2.1.76
   H+ + NADPH + Succinyl-CoA ⇌ CoA + NADP+ + Succinic semialdehyde  (cytosol)
   Genes: k141_654_33

Genes: k141_1173_5, k141_1186_1, k141_1202_1, k141_654_104, k141_778_131, k141_654_105, k141_654_113, k141_654_33